Model Exported from COBRA Toolbox (emilpaulitz/PCM): Water-water cycle (part 6 of 6)
Organism: an organism or community that the file does not name
219 reactions and 56 genes.

- 2 H2O, water [chloroplast] + 4 H+, proton [chloroplast] + 4 Photon [chloroplast] + 2 Plastoquinone-9 [chloroplast] + 0.0043989 prot_G00052 [chloroplast] + 0.00851752 prot_G00096 [chloroplast] + 0.00585607 prot_G00116 [chloroplast] + 0.00847227 prot_G00118 [chloroplast] + 0.00354605 prot_G00524 [chloroplast] + 0.00411388 prot_G00627 [chloroplast] + 0.0105954 prot_G00649 [chloroplast] + 0.00334461 prot_G00738 [chloroplast] + 0.00747528 prot_G01022 [chloroplast] + 0.0170967 prot_G01569 [chloroplast] + 0.00336358 prot_G01572 [chloroplast] + 0.0118793 prot_G01612 [chloroplast] + 0.0254697 prot_G01616 [chloroplast] + 0.0237644 prot_G01619 [chloroplast] + 0.00342562 prot_P56779 [chloroplast] + 0.00150243 prot_P56781 [chloroplast] + 0.0025454 prot_P56782 [chloroplast] + 0.00239724 prot_P56790 [chloroplast] + 0.00163125 prot_P60129 [chloroplast] + 0.00139477 prot_P61839 [chloroplast] + 0.00161446 prot_P62095 [chloroplast] + 0.00152104 prot_P62100 [chloroplast] + 0.00138054 prot_P62109 [chloroplast] + 0.00172321 prot_P62113 [chloroplast] => O2, oxygen [chloroplast] + 4 H+, proton [thylakoidLumen] + 2 Plastoquinol-9 [chloroplast]. photosystem II (EC 1.10.3.9), encoded by ATN13_CG10080 and ATN13_CG10350 and ATN13_CG10600 and ATN13_CG10860 and ATN13_CG10870 and AtCg00070 and AtCg00080 and AtCg00220 and AtCg00300 and AtCg00550 and AtCg00560 and AtCg00570 and AtCg00580 and AtCg00690 and AtCg00700 and ATN13_1G15630 and ATN13_1G46240 and ATN13_1G60680 and ATN13_1G71250 and ATN13_2G14110 and ATN13_2G29680 and ATN13_3G30340 and ATN13_3G46510 and ATN13_4G14040. KEGG R09503; MetaNetX MNXR112923.
- 2 H2O, water [chloroplast] + 4 H+, proton [chloroplast] + 4 Photon [chloroplast] + 2 Plastoquinone-9 [chloroplast] + 0.0043989 prot_G00052 [chloroplast] + 0.00851752 prot_G00096 [chloroplast] + 0.00585607 prot_G00116 [chloroplast] + 0.00847227 prot_G00118 [chloroplast] + 0.00354605 prot_G00524 [chloroplast] + 0.00411388 prot_G00627 [chloroplast] + 0.00334461 prot_G00738 [chloroplast] + 0.00721216 prot_G01043 [chloroplast] + 0.0106338 prot_G01316 [chloroplast] + 0.0170967 prot_G01569 [chloroplast] + 0.00336358 prot_G01572 [chloroplast] + 0.0254697 prot_G01618 [chloroplast] + 0.0237644 prot_G01619 [chloroplast] + 0.0118793 prot_G01623 [chloroplast] + 0.00342562 prot_P56779 [chloroplast] + 0.00150243 prot_P56781 [chloroplast] + 0.0025454 prot_P56782 [chloroplast] + 0.00239724 prot_P56790 [chloroplast] + 0.00163125 prot_P60129 [chloroplast] + 0.00139477 prot_P61839 [chloroplast] + 0.00161446 prot_P62095 [chloroplast] + 0.00152104 prot_P62100 [chloroplast] + 0.00138054 prot_P62109 [chloroplast] + 0.00172321 prot_P62113 [chloroplast] => O2, oxygen [chloroplast] + 4 H+, proton [thylakoidLumen] + 2 Plastoquinol-9 [chloroplast]. photosystem II (EC 1.10.3.9), encoded by ATN13_CG10020 and ATN13_CG10190 and ATN13_CG10350 and ATN13_CG10860 and ATN13_CG10870 and AtCg00070 and AtCg00080 and AtCg00220 and AtCg00300 and AtCg00550 and AtCg00560 and AtCg00570 and AtCg00580 and AtCg00690 and AtCg00700 and ATN13_1G15630 and ATN13_1G46240 and ATN13_1G60680 and ATN13_1G71250 and ATN13_2G14110 and ATN13_2G29680 and ATN13_3G30340 and ATN13_4G28240 and ATN13_5G65480. KEGG R09503; MetaNetX MNXR112923.
- 2 H2O, water [chloroplast] + 4 H+, proton [chloroplast] + 4 Photon [chloroplast] + 2 Plastoquinone-9 [chloroplast] + 0.0043989 prot_G00052 [chloroplast] + 0.00851752 prot_G00096 [chloroplast] + 0.00585607 prot_G00116 [chloroplast] + 0.00847227 prot_G00118 [chloroplast] + 0.00354605 prot_G00524 [chloroplast] + 0.00411388 prot_G00627 [chloroplast] + 0.0105954 prot_G00649 [chloroplast] + 0.00334461 prot_G00738 [chloroplast] + 0.00747528 prot_G01022 [chloroplast] + 0.0170967 prot_G01569 [chloroplast] + 0.00336358 prot_G01603 [chloroplast] + 0.0118793 prot_G01612 [chloroplast] + 0.0254697 prot_G01618 [chloroplast] + 0.0237644 prot_G01619 [chloroplast] + 0.00342562 prot_P56779 [chloroplast] + 0.00150243 prot_P56781 [chloroplast] + 0.0025454 prot_P56782 [chloroplast] + 0.00239724 prot_P56790 [chloroplast] + 0.00163125 prot_P60129 [chloroplast] + 0.00139477 prot_P61839 [chloroplast] + 0.00161446 prot_P62095 [chloroplast] + 0.00152104 prot_P62100 [chloroplast] + 0.00138054 prot_P62109 [chloroplast] + 0.00172321 prot_P62113 [chloroplast] => O2, oxygen [chloroplast] + 4 H+, proton [thylakoidLumen] + 2 Plastoquinol-9 [chloroplast]. photosystem II (EC 1.10.3.9), encoded by ATN13_CG10190 and ATN13_CG10350 and ATN13_CG10470 and ATN13_CG10600 and ATN13_CG10870 and AtCg00070 and AtCg00080 and AtCg00220 and AtCg00300 and AtCg00550 and AtCg00560 and AtCg00570 and AtCg00580 and AtCg00690 and AtCg00700 and ATN13_1G15630 and ATN13_1G46240 and ATN13_1G60680 and ATN13_1G71250 and ATN13_2G14110 and ATN13_2G29680 and ATN13_3G30340 and ATN13_3G46510 and ATN13_4G14040. KEGG R09503; MetaNetX MNXR112923.
- 2 H2O, water [chloroplast] + 4 H+, proton [chloroplast] + 4 Photon [chloroplast] + 2 Plastoquinone-9 [chloroplast] + 0.0043989 prot_G00052 [chloroplast] + 0.00851752 prot_G00096 [chloroplast] + 0.00585607 prot_G00116 [chloroplast] + 0.00847227 prot_G00118 [chloroplast] + 0.00354605 prot_G00524 [chloroplast] + 0.00411388 prot_G00627 [chloroplast] + 0.0105954 prot_G00649 [chloroplast] + 0.00334461 prot_G00738 [chloroplast] + 0.00747528 prot_G01022 [chloroplast] + 0.0170967 prot_G01569 [chloroplast] + 0.00336358 prot_G01603 [chloroplast] + 0.0118793 prot_G01612 [chloroplast] + 0.0254697 prot_G01616 [chloroplast] + 0.0237644 prot_G01619 [chloroplast] + 0.00342562 prot_P56779 [chloroplast] + 0.00150243 prot_P56781 [chloroplast] + 0.0025454 prot_P56782 [chloroplast] + 0.00239724 prot_P56790 [chloroplast] + 0.00163125 prot_P60129 [chloroplast] + 0.00139477 prot_P61839 [chloroplast] + 0.00161446 prot_P62095 [chloroplast] + 0.00152104 prot_P62100 [chloroplast] + 0.00138054 prot_P62109 [chloroplast] + 0.00172321 prot_P62113 [chloroplast] => O2, oxygen [chloroplast] + 4 H+, proton [thylakoidLumen] + 2 Plastoquinol-9 [chloroplast]. photosystem II (EC 1.10.3.9), encoded by ATN13_CG10080 and ATN13_CG10350 and ATN13_CG10470 and ATN13_CG10600 and ATN13_CG10870 and AtCg00070 and AtCg00080 and AtCg00220 and AtCg00300 and AtCg00550 and AtCg00560 and AtCg00570 and AtCg00580 and AtCg00690 and AtCg00700 and ATN13_1G15630 and ATN13_1G46240 and ATN13_1G60680 and ATN13_1G71250 and ATN13_2G14110 and ATN13_2G29680 and ATN13_3G30340 and ATN13_3G46510 and ATN13_4G14040. KEGG R09503; MetaNetX MNXR112923.
- 2 H2O, water [chloroplast] + 4 H+, proton [chloroplast] + 4 Photon [chloroplast] + 2 Plastoquinone-9 [chloroplast] + 0.0043989 prot_G00052 [chloroplast] + 0.00851752 prot_G00096 [chloroplast] + 0.00585607 prot_G00116 [chloroplast] + 0.00847227 prot_G00118 [chloroplast] + 0.00354605 prot_G00524 [chloroplast] + 0.00411388 prot_G00627 [chloroplast] + 0.0105954 prot_G00649 [chloroplast] + 0.00334461 prot_G00738 [chloroplast] + 0.00747528 prot_G01022 [chloroplast] + 0.00336358 prot_G01572 [chloroplast] + 0.0118793 prot_G01612 [chloroplast] + 0.0170967 prot_G01617 [chloroplast] + 0.0254697 prot_G01618 [chloroplast] + 0.0237644 prot_G01619 [chloroplast] + 0.00342562 prot_P56779 [chloroplast] + 0.00150243 prot_P56781 [chloroplast] + 0.0025454 prot_P56782 [chloroplast] + 0.00239724 prot_P56790 [chloroplast] + 0.00163125 prot_P60129 [chloroplast] + 0.00139477 prot_P61839 [chloroplast] + 0.00161446 prot_P62095 [chloroplast] + 0.00152104 prot_P62100 [chloroplast] + 0.00138054 prot_P62109 [chloroplast] + 0.00172321 prot_P62113 [chloroplast] => O2, oxygen [chloroplast] + 4 H+, proton [thylakoidLumen] + 2 Plastoquinol-9 [chloroplast]. photosystem II (EC 1.10.3.9), encoded by ATN13_CG10190 and ATN13_CG10340 and ATN13_CG10350 and ATN13_CG10600 and ATN13_CG10860 and AtCg00070 and AtCg00080 and AtCg00220 and AtCg00300 and AtCg00550 and AtCg00560 and AtCg00570 and AtCg00580 and AtCg00690 and AtCg00700 and ATN13_1G15630 and ATN13_1G46240 and ATN13_1G60680 and ATN13_1G71250 and ATN13_2G14110 and ATN13_2G29680 and ATN13_3G30340 and ATN13_3G46510 and ATN13_4G14040. KEGG R09503; MetaNetX MNXR112923.
- 2 H2O, water [chloroplast] + 4 H+, proton [chloroplast] + 4 Photon [chloroplast] + 2 Plastoquinone-9 [chloroplast] + 0.0043989 prot_G00052 [chloroplast] + 0.00851752 prot_G00096 [chloroplast] + 0.00585607 prot_G00116 [chloroplast] + 0.00847227 prot_G00118 [chloroplast] + 0.00354605 prot_G00524 [chloroplast] + 0.00411388 prot_G00627 [chloroplast] + 0.0105954 prot_G00649 [chloroplast] + 0.00334461 prot_G00738 [chloroplast] + 0.00747528 prot_G01022 [chloroplast] + 0.0170967 prot_G01569 [chloroplast] + 0.00336358 prot_G01572 [chloroplast] + 0.0254697 prot_G01618 [chloroplast] + 0.0237644 prot_G01619 [chloroplast] + 0.0118793 prot_G01623 [chloroplast] + 0.00342562 prot_P56779 [chloroplast] + 0.00150243 prot_P56781 [chloroplast] + 0.0025454 prot_P56782 [chloroplast] + 0.00239724 prot_P56790 [chloroplast] + 0.00163125 prot_P60129 [chloroplast] + 0.00139477 prot_P61839 [chloroplast] + 0.00161446 prot_P62095 [chloroplast] + 0.00152104 prot_P62100 [chloroplast] + 0.00138054 prot_P62109 [chloroplast] + 0.00172321 prot_P62113 [chloroplast] => O2, oxygen [chloroplast] + 4 H+, proton [thylakoidLumen] + 2 Plastoquinol-9 [chloroplast]. photosystem II (EC 1.10.3.9), encoded by ATN13_CG10020 and ATN13_CG10190 and ATN13_CG10350 and ATN13_CG10860 and ATN13_CG10870 and AtCg00070 and AtCg00080 and AtCg00220 and AtCg00300 and AtCg00550 and AtCg00560 and AtCg00570 and AtCg00580 and AtCg00690 and AtCg00700 and ATN13_1G15630 and ATN13_1G46240 and ATN13_1G60680 and ATN13_1G71250 and ATN13_2G14110 and ATN13_2G29680 and ATN13_3G30340 and ATN13_3G46510 and ATN13_4G14040. KEGG R09503; MetaNetX MNXR112923.
- 2 H2O, water [chloroplast] + 4 H+, proton [chloroplast] + 4 Photon [chloroplast] + 2 Plastoquinone-9 [chloroplast] + 0.0043989 prot_G00052 [chloroplast] + 0.00851752 prot_G00096 [chloroplast] + 0.00585607 prot_G00116 [chloroplast] + 0.00847227 prot_G00118 [chloroplast] + 0.00354605 prot_G00524 [chloroplast] + 0.00411388 prot_G00627 [chloroplast] + 0.0105954 prot_G00649 [chloroplast] + 0.00334461 prot_G00738 [chloroplast] + 0.00747528 prot_G01022 [chloroplast] + 0.00336358 prot_G01572 [chloroplast] + 0.0118793 prot_G01612 [chloroplast] + 0.0254697 prot_G01616 [chloroplast] + 0.0170967 prot_G01617 [chloroplast] + 0.0237644 prot_G01619 [chloroplast] + 0.00342562 prot_P56779 [chloroplast] + 0.00150243 prot_P56781 [chloroplast] + 0.0025454 prot_P56782 [chloroplast] + 0.00239724 prot_P56790 [chloroplast] + 0.00163125 prot_P60129 [chloroplast] + 0.00139477 prot_P61839 [chloroplast] + 0.00161446 prot_P62095 [chloroplast] + 0.00152104 prot_P62100 [chloroplast] + 0.00138054 prot_P62109 [chloroplast] + 0.00172321 prot_P62113 [chloroplast] => O2, oxygen [chloroplast] + 4 H+, proton [thylakoidLumen] + 2 Plastoquinol-9 [chloroplast]. photosystem II (EC 1.10.3.9), encoded by ATN13_CG10080 and ATN13_CG10340 and ATN13_CG10350 and ATN13_CG10600 and ATN13_CG10860 and AtCg00070 and AtCg00080 and AtCg00220 and AtCg00300 and AtCg00550 and AtCg00560 and AtCg00570 and AtCg00580 and AtCg00690 and AtCg00700 and ATN13_1G15630 and ATN13_1G46240 and ATN13_1G60680 and ATN13_1G71250 and ATN13_2G14110 and ATN13_2G29680 and ATN13_3G30340 and ATN13_3G46510 and ATN13_4G14040. KEGG R09503; MetaNetX MNXR112923.
- 2 H2O, water [chloroplast] + 4 H+, proton [chloroplast] + 4 Photon [chloroplast] + 2 Plastoquinone-9 [chloroplast] + 0.0043989 prot_G00052 [chloroplast] + 0.00851752 prot_G00096 [chloroplast] + 0.00585607 prot_G00116 [chloroplast] + 0.00847227 prot_G00118 [chloroplast] + 0.00354605 prot_G00524 [chloroplast] + 0.00411388 prot_G00627 [chloroplast] + 0.0105954 prot_G00649 [chloroplast] + 0.00334461 prot_G00738 [chloroplast] + 0.00747528 prot_G01022 [chloroplast] + 0.0170967 prot_G01569 [chloroplast] + 0.00336358 prot_G01572 [chloroplast] + 0.0254697 prot_G01616 [chloroplast] + 0.0237644 prot_G01619 [chloroplast] + 0.0118793 prot_G01623 [chloroplast] + 0.00342562 prot_P56779 [chloroplast] + 0.00150243 prot_P56781 [chloroplast] + 0.0025454 prot_P56782 [chloroplast] + 0.00239724 prot_P56790 [chloroplast] + 0.00163125 prot_P60129 [chloroplast] + 0.00139477 prot_P61839 [chloroplast] + 0.00161446 prot_P62095 [chloroplast] + 0.00152104 prot_P62100 [chloroplast] + 0.00138054 prot_P62109 [chloroplast] + 0.00172321 prot_P62113 [chloroplast] => O2, oxygen [chloroplast] + 4 H+, proton [thylakoidLumen] + 2 Plastoquinol-9 [chloroplast]. photosystem II (EC 1.10.3.9), encoded by ATN13_CG10020 and ATN13_CG10080 and ATN13_CG10350 and ATN13_CG10860 and ATN13_CG10870 and AtCg00070 and AtCg00080 and AtCg00220 and AtCg00300 and AtCg00550 and AtCg00560 and AtCg00570 and AtCg00580 and AtCg00690 and AtCg00700 and ATN13_1G15630 and ATN13_1G46240 and ATN13_1G60680 and ATN13_1G71250 and ATN13_2G14110 and ATN13_2G29680 and ATN13_3G30340 and ATN13_3G46510 and ATN13_4G14040. KEGG R09503; MetaNetX MNXR112923.
- 2 H2O, water [chloroplast] + 4 H+, proton [chloroplast] + 4 Photon [chloroplast] + 2 Plastoquinone-9 [chloroplast] + 0.0043989 prot_G00052 [chloroplast] + 0.00851752 prot_G00096 [chloroplast] + 0.00585607 prot_G00116 [chloroplast] + 0.00847227 prot_G00118 [chloroplast] + 0.00354605 prot_G00524 [chloroplast] + 0.00411388 prot_G00627 [chloroplast] + 0.0105954 prot_G00649 [chloroplast] + 0.00334461 prot_G00738 [chloroplast] + 0.00747528 prot_G01022 [chloroplast] + 0.00336358 prot_G01603 [chloroplast] + 0.0118793 prot_G01612 [chloroplast] + 0.0170967 prot_G01617 [chloroplast] + 0.0254697 prot_G01618 [chloroplast] + 0.0237644 prot_G01619 [chloroplast] + 0.00342562 prot_P56779 [chloroplast] + 0.00150243 prot_P56781 [chloroplast] + 0.0025454 prot_P56782 [chloroplast] + 0.00239724 prot_P56790 [chloroplast] + 0.00163125 prot_P60129 [chloroplast] + 0.00139477 prot_P61839 [chloroplast] + 0.00161446 prot_P62095 [chloroplast] + 0.00152104 prot_P62100 [chloroplast] + 0.00138054 prot_P62109 [chloroplast] + 0.00172321 prot_P62113 [chloroplast] => O2, oxygen [chloroplast] + 4 H+, proton [thylakoidLumen] + 2 Plastoquinol-9 [chloroplast]. photosystem II (EC 1.10.3.9), encoded by ATN13_CG10190 and ATN13_CG10340 and ATN13_CG10350 and ATN13_CG10470 and ATN13_CG10600 and AtCg00070 and AtCg00080 and AtCg00220 and AtCg00300 and AtCg00550 and AtCg00560 and AtCg00570 and AtCg00580 and AtCg00690 and AtCg00700 and ATN13_1G15630 and ATN13_1G46240 and ATN13_1G60680 and ATN13_1G71250 and ATN13_2G14110 and ATN13_2G29680 and ATN13_3G30340 and ATN13_3G46510 and ATN13_4G14040. KEGG R09503; MetaNetX MNXR112923.
- 2 H2O, water [chloroplast] + 4 H+, proton [chloroplast] + 4 Photon [chloroplast] + 2 Plastoquinone-9 [chloroplast] + 0.0043989 prot_G00052 [chloroplast] + 0.00851752 prot_G00096 [chloroplast] + 0.00585607 prot_G00116 [chloroplast] + 0.00847227 prot_G00118 [chloroplast] + 0.00354605 prot_G00524 [chloroplast] + 0.00411388 prot_G00627 [chloroplast] + 0.0105954 prot_G00649 [chloroplast] + 0.00334461 prot_G00738 [chloroplast] + 0.00747528 prot_G01022 [chloroplast] + 0.0170967 prot_G01569 [chloroplast] + 0.00336358 prot_G01603 [chloroplast] + 0.0254697 prot_G01618 [chloroplast] + 0.0237644 prot_G01619 [chloroplast] + 0.0118793 prot_G01623 [chloroplast] + 0.00342562 prot_P56779 [chloroplast] + 0.00150243 prot_P56781 [chloroplast] + 0.0025454 prot_P56782 [chloroplast] + 0.00239724 prot_P56790 [chloroplast] + 0.00163125 prot_P60129 [chloroplast] + 0.00139477 prot_P61839 [chloroplast] + 0.00161446 prot_P62095 [chloroplast] + 0.00152104 prot_P62100 [chloroplast] + 0.00138054 prot_P62109 [chloroplast] + 0.00172321 prot_P62113 [chloroplast] => O2, oxygen [chloroplast] + 4 H+, proton [thylakoidLumen] + 2 Plastoquinol-9 [chloroplast]. photosystem II (EC 1.10.3.9), encoded by ATN13_CG10020 and ATN13_CG10190 and ATN13_CG10350 and ATN13_CG10470 and ATN13_CG10870 and AtCg00070 and AtCg00080 and AtCg00220 and AtCg00300 and AtCg00550 and AtCg00560 and AtCg00570 and AtCg00580 and AtCg00690 and AtCg00700 and ATN13_1G15630 and ATN13_1G46240 and ATN13_1G60680 and ATN13_1G71250 and ATN13_2G14110 and ATN13_2G29680 and ATN13_3G30340 and ATN13_3G46510 and ATN13_4G14040. KEGG R09503; MetaNetX MNXR112923.
- 2 H2O, water [chloroplast] + 4 H+, proton [chloroplast] + 4 Photon [chloroplast] + 2 Plastoquinone-9 [chloroplast] + 0.0043989 prot_G00052 [chloroplast] + 0.00851752 prot_G00096 [chloroplast] + 0.00585607 prot_G00116 [chloroplast] + 0.00847227 prot_G00118 [chloroplast] + 0.00354605 prot_G00524 [chloroplast] + 0.00411388 prot_G00627 [chloroplast] + 0.0105954 prot_G00649 [chloroplast] + 0.00334461 prot_G00738 [chloroplast] + 0.00747528 prot_G01022 [chloroplast] + 0.00336358 prot_G01603 [chloroplast] + 0.0118793 prot_G01612 [chloroplast] + 0.0254697 prot_G01616 [chloroplast] + 0.0170967 prot_G01617 [chloroplast] + 0.0237644 prot_G01619 [chloroplast] + 0.00342562 prot_P56779 [chloroplast] + 0.00150243 prot_P56781 [chloroplast] + 0.0025454 prot_P56782 [chloroplast] + 0.00239724 prot_P56790 [chloroplast] + 0.00163125 prot_P60129 [chloroplast] + 0.00139477 prot_P61839 [chloroplast] + 0.00161446 prot_P62095 [chloroplast] + 0.00152104 prot_P62100 [chloroplast] + 0.00138054 prot_P62109 [chloroplast] + 0.00172321 prot_P62113 [chloroplast] => O2, oxygen [chloroplast] + 4 H+, proton [thylakoidLumen] + 2 Plastoquinol-9 [chloroplast]. photosystem II (EC 1.10.3.9), encoded by ATN13_CG10080 and ATN13_CG10340 and ATN13_CG10350 and ATN13_CG10470 and ATN13_CG10600 and AtCg00070 and AtCg00080 and AtCg00220 and AtCg00300 and AtCg00550 and AtCg00560 and AtCg00570 and AtCg00580 and AtCg00690 and AtCg00700 and ATN13_1G15630 and ATN13_1G46240 and ATN13_1G60680 and ATN13_1G71250 and ATN13_2G14110 and ATN13_2G29680 and ATN13_3G30340 and ATN13_3G46510 and ATN13_4G14040. KEGG R09503; MetaNetX MNXR112923.
- 2 H2O, water [chloroplast] + 4 H+, proton [chloroplast] + 4 Photon [chloroplast] + 2 Plastoquinone-9 [chloroplast] + 0.0043989 prot_G00052 [chloroplast] + 0.00851752 prot_G00096 [chloroplast] + 0.00585607 prot_G00116 [chloroplast] + 0.00847227 prot_G00118 [chloroplast] + 0.00354605 prot_G00524 [chloroplast] + 0.00411388 prot_G00627 [chloroplast] + 0.0105954 prot_G00649 [chloroplast] + 0.00334461 prot_G00738 [chloroplast] + 0.00747528 prot_G01022 [chloroplast] + 0.0170967 prot_G01569 [chloroplast] + 0.00336358 prot_G01603 [chloroplast] + 0.0254697 prot_G01616 [chloroplast] + 0.0237644 prot_G01619 [chloroplast] + 0.0118793 prot_G01623 [chloroplast] + 0.00342562 prot_P56779 [chloroplast] + 0.00150243 prot_P56781 [chloroplast] + 0.0025454 prot_P56782 [chloroplast] + 0.00239724 prot_P56790 [chloroplast] + 0.00163125 prot_P60129 [chloroplast] + 0.00139477 prot_P61839 [chloroplast] + 0.00161446 prot_P62095 [chloroplast] + 0.00152104 prot_P62100 [chloroplast] + 0.00138054 prot_P62109 [chloroplast] + 0.00172321 prot_P62113 [chloroplast] => O2, oxygen [chloroplast] + 4 H+, proton [thylakoidLumen] + 2 Plastoquinol-9 [chloroplast]. photosystem II (EC 1.10.3.9), encoded by ATN13_CG10020 and ATN13_CG10080 and ATN13_CG10350 and ATN13_CG10470 and ATN13_CG10870 and AtCg00070 and AtCg00080 and AtCg00220 and AtCg00300 and AtCg00550 and AtCg00560 and AtCg00570 and AtCg00580 and AtCg00690 and AtCg00700 and ATN13_1G15630 and ATN13_1G46240 and ATN13_1G60680 and ATN13_1G71250 and ATN13_2G14110 and ATN13_2G29680 and ATN13_3G30340 and ATN13_3G46510 and ATN13_4G14040. KEGG R09503; MetaNetX MNXR112923.
- 2 H2O, water [chloroplast] + 4 H+, proton [chloroplast] + 4 Photon [chloroplast] + 2 Plastoquinone-9 [chloroplast] + 0.0043989 prot_G00052 [chloroplast] + 0.00851752 prot_G00096 [chloroplast] + 0.00585607 prot_G00116 [chloroplast] + 0.00847227 prot_G00118 [chloroplast] + 0.00354605 prot_G00524 [chloroplast] + 0.00411388 prot_G00627 [chloroplast] + 0.00334461 prot_G00738 [chloroplast] + 0.00721216 prot_G01043 [chloroplast] + 0.0106338 prot_G01316 [chloroplast] + 0.00336358 prot_G01572 [chloroplast] + 0.0118793 prot_G01612 [chloroplast] + 0.0254697 prot_G01616 [chloroplast] + 0.0170967 prot_G01617 [chloroplast] + 0.0237644 prot_G01619 [chloroplast] + 0.00342562 prot_P56779 [chloroplast] + 0.00150243 prot_P56781 [chloroplast] + 0.0025454 prot_P56782 [chloroplast] + 0.00239724 prot_P56790 [chloroplast] + 0.00163125 prot_P60129 [chloroplast] + 0.00139477 prot_P61839 [chloroplast] + 0.00161446 prot_P62095 [chloroplast] + 0.00152104 prot_P62100 [chloroplast] + 0.00138054 prot_P62109 [chloroplast] + 0.00172321 prot_P62113 [chloroplast] => O2, oxygen [chloroplast] + 4 H+, proton [thylakoidLumen] + 2 Plastoquinol-9 [chloroplast]. photosystem II (EC 1.10.3.9), encoded by ATN13_CG10080 and ATN13_CG10340 and ATN13_CG10350 and ATN13_CG10600 and ATN13_CG10860 and AtCg00070 and AtCg00080 and AtCg00220 and AtCg00300 and AtCg00550 and AtCg00560 and AtCg00570 and AtCg00580 and AtCg00690 and AtCg00700 and ATN13_1G15630 and ATN13_1G46240 and ATN13_1G60680 and ATN13_1G71250 and ATN13_2G14110 and ATN13_2G29680 and ATN13_3G30340 and ATN13_4G28240 and ATN13_5G65480. KEGG R09503; MetaNetX MNXR112923.
- 2 H2O, water [chloroplast] + 4 H+, proton [chloroplast] + 4 Photon [chloroplast] + 2 Plastoquinone-9 [chloroplast] + 0.0043989 prot_G00052 [chloroplast] + 0.00851752 prot_G00096 [chloroplast] + 0.00585607 prot_G00116 [chloroplast] + 0.00847227 prot_G00118 [chloroplast] + 0.00354605 prot_G00524 [chloroplast] + 0.00411388 prot_G00627 [chloroplast] + 0.0105954 prot_G00649 [chloroplast] + 0.00334461 prot_G00738 [chloroplast] + 0.00747528 prot_G01022 [chloroplast] + 0.00336358 prot_G01572 [chloroplast] + 0.0170967 prot_G01617 [chloroplast] + 0.0254697 prot_G01618 [chloroplast] + 0.0237644 prot_G01619 [chloroplast] + 0.0118793 prot_G01623 [chloroplast] + 0.00342562 prot_P56779 [chloroplast] + 0.00150243 prot_P56781 [chloroplast] + 0.0025454 prot_P56782 [chloroplast] + 0.00239724 prot_P56790 [chloroplast] + 0.00163125 prot_P60129 [chloroplast] + 0.00139477 prot_P61839 [chloroplast] + 0.00161446 prot_P62095 [chloroplast] + 0.00152104 prot_P62100 [chloroplast] + 0.00138054 prot_P62109 [chloroplast] + 0.00172321 prot_P62113 [chloroplast] => O2, oxygen [chloroplast] + 4 H+, proton [thylakoidLumen] + 2 Plastoquinol-9 [chloroplast]. photosystem II (EC 1.10.3.9), encoded by ATN13_CG10020 and ATN13_CG10190 and ATN13_CG10340 and ATN13_CG10350 and ATN13_CG10860 and AtCg00070 and AtCg00080 and AtCg00220 and AtCg00300 and AtCg00550 and AtCg00560 and AtCg00570 and AtCg00580 and AtCg00690 and AtCg00700 and ATN13_1G15630 and ATN13_1G46240 and ATN13_1G60680 and ATN13_1G71250 and ATN13_2G14110 and ATN13_2G29680 and ATN13_3G30340 and ATN13_3G46510 and ATN13_4G14040. KEGG R09503; MetaNetX MNXR112923.
- 2 H2O, water [chloroplast] + 4 H+, proton [chloroplast] + 4 Photon [chloroplast] + 2 Plastoquinone-9 [chloroplast] + 0.0043989 prot_G00052 [chloroplast] + 0.00851752 prot_G00096 [chloroplast] + 0.00585607 prot_G00116 [chloroplast] + 0.00847227 prot_G00118 [chloroplast] + 0.00354605 prot_G00524 [chloroplast] + 0.00411388 prot_G00627 [chloroplast] + 0.0105954 prot_G00649 [chloroplast] + 0.00334461 prot_G00738 [chloroplast] + 0.00747528 prot_G01022 [chloroplast] + 0.00336358 prot_G01572 [chloroplast] + 0.0254697 prot_G01616 [chloroplast] + 0.0170967 prot_G01617 [chloroplast] + 0.0237644 prot_G01619 [chloroplast] + 0.0118793 prot_G01623 [chloroplast] + 0.00342562 prot_P56779 [chloroplast] + 0.00150243 prot_P56781 [chloroplast] + 0.0025454 prot_P56782 [chloroplast] + 0.00239724 prot_P56790 [chloroplast] + 0.00163125 prot_P60129 [chloroplast] + 0.00139477 prot_P61839 [chloroplast] + 0.00161446 prot_P62095 [chloroplast] + 0.00152104 prot_P62100 [chloroplast] + 0.00138054 prot_P62109 [chloroplast] + 0.00172321 prot_P62113 [chloroplast] => O2, oxygen [chloroplast] + 4 H+, proton [thylakoidLumen] + 2 Plastoquinol-9 [chloroplast]. photosystem II (EC 1.10.3.9), encoded by ATN13_CG10020 and ATN13_CG10080 and ATN13_CG10340 and ATN13_CG10350 and ATN13_CG10860 and AtCg00070 and AtCg00080 and AtCg00220 and AtCg00300 and AtCg00550 and AtCg00560 and AtCg00570 and AtCg00580 and AtCg00690 and AtCg00700 and ATN13_1G15630 and ATN13_1G46240 and ATN13_1G60680 and ATN13_1G71250 and ATN13_2G14110 and ATN13_2G29680 and ATN13_3G30340 and ATN13_3G46510 and ATN13_4G14040. KEGG R09503; MetaNetX MNXR112923.
- 2 H2O, water [chloroplast] + 4 H+, proton [chloroplast] + 4 Photon [chloroplast] + 2 Plastoquinone-9 [chloroplast] + 0.0043989 prot_G00052 [chloroplast] + 0.00851752 prot_G00096 [chloroplast] + 0.00585607 prot_G00116 [chloroplast] + 0.00847227 prot_G00118 [chloroplast] + 0.00354605 prot_G00524 [chloroplast] + 0.00411388 prot_G00627 [chloroplast] + 0.0105954 prot_G00649 [chloroplast] + 0.00334461 prot_G00738 [chloroplast] + 0.00747528 prot_G01022 [chloroplast] + 0.00336358 prot_G01603 [chloroplast] + 0.0170967 prot_G01617 [chloroplast] + 0.0254697 prot_G01618 [chloroplast] + 0.0237644 prot_G01619 [chloroplast] + 0.0118793 prot_G01623 [chloroplast] + 0.00342562 prot_P56779 [chloroplast] + 0.00150243 prot_P56781 [chloroplast] + 0.0025454 prot_P56782 [chloroplast] + 0.00239724 prot_P56790 [chloroplast] + 0.00163125 prot_P60129 [chloroplast] + 0.00139477 prot_P61839 [chloroplast] + 0.00161446 prot_P62095 [chloroplast] + 0.00152104 prot_P62100 [chloroplast] + 0.00138054 prot_P62109 [chloroplast] + 0.00172321 prot_P62113 [chloroplast] => O2, oxygen [chloroplast] + 4 H+, proton [thylakoidLumen] + 2 Plastoquinol-9 [chloroplast]. photosystem II (EC 1.10.3.9), encoded by ATN13_CG10020 and ATN13_CG10190 and ATN13_CG10340 and ATN13_CG10350 and ATN13_CG10470 and AtCg00070 and AtCg00080 and AtCg00220 and AtCg00300 and AtCg00550 and AtCg00560 and AtCg00570 and AtCg00580 and AtCg00690 and AtCg00700 and ATN13_1G15630 and ATN13_1G46240 and ATN13_1G60680 and ATN13_1G71250 and ATN13_2G14110 and ATN13_2G29680 and ATN13_3G30340 and ATN13_3G46510 and ATN13_4G14040. KEGG R09503; MetaNetX MNXR112923.
- 2 H2O, water [chloroplast] + 4 H+, proton [chloroplast] + 4 Photon [chloroplast] + 2 Plastoquinone-9 [chloroplast] + 0.0043989 prot_G00052 [chloroplast] + 0.00851752 prot_G00096 [chloroplast] + 0.00585607 prot_G00116 [chloroplast] + 0.00847227 prot_G00118 [chloroplast] + 0.00354605 prot_G00524 [chloroplast] + 0.00411388 prot_G00627 [chloroplast] + 0.0105954 prot_G00649 [chloroplast] + 0.00334461 prot_G00738 [chloroplast] + 0.00747528 prot_G01022 [chloroplast] + 0.00336358 prot_G01603 [chloroplast] + 0.0254697 prot_G01616 [chloroplast] + 0.0170967 prot_G01617 [chloroplast] + 0.0237644 prot_G01619 [chloroplast] + 0.0118793 prot_G01623 [chloroplast] + 0.00342562 prot_P56779 [chloroplast] + 0.00150243 prot_P56781 [chloroplast] + 0.0025454 prot_P56782 [chloroplast] + 0.00239724 prot_P56790 [chloroplast] + 0.00163125 prot_P60129 [chloroplast] + 0.00139477 prot_P61839 [chloroplast] + 0.00161446 prot_P62095 [chloroplast] + 0.00152104 prot_P62100 [chloroplast] + 0.00138054 prot_P62109 [chloroplast] + 0.00172321 prot_P62113 [chloroplast] => O2, oxygen [chloroplast] + 4 H+, proton [thylakoidLumen] + 2 Plastoquinol-9 [chloroplast]. photosystem II (EC 1.10.3.9), encoded by ATN13_CG10020 and ATN13_CG10080 and ATN13_CG10340 and ATN13_CG10350 and ATN13_CG10470 and AtCg00070 and AtCg00080 and AtCg00220 and AtCg00300 and AtCg00550 and AtCg00560 and AtCg00570 and AtCg00580 and AtCg00690 and AtCg00700 and ATN13_1G15630 and ATN13_1G46240 and ATN13_1G60680 and ATN13_1G71250 and ATN13_2G14110 and ATN13_2G29680 and ATN13_3G30340 and ATN13_3G46510 and ATN13_4G14040. KEGG R09503; MetaNetX MNXR112923.
- 2 H2O, water [chloroplast] + 4 H+, proton [chloroplast] + 4 Photon [chloroplast] + 2 Plastoquinone-9 [chloroplast] + 0.0043989 prot_G00052 [chloroplast] + 0.00851752 prot_G00096 [chloroplast] + 0.00585607 prot_G00116 [chloroplast] + 0.00847227 prot_G00118 [chloroplast] + 0.00354605 prot_G00524 [chloroplast] + 0.00411388 prot_G00627 [chloroplast] + 0.00334461 prot_G00738 [chloroplast] + 0.00721216 prot_G01043 [chloroplast] + 0.0106338 prot_G01316 [chloroplast] + 0.0170967 prot_G01569 [chloroplast] + 0.00336358 prot_G01572 [chloroplast] + 0.0118793 prot_G01612 [chloroplast] + 0.0254697 prot_G01618 [chloroplast] + 0.0237644 prot_G01619 [chloroplast] + 0.00342562 prot_P56779 [chloroplast] + 0.00150243 prot_P56781 [chloroplast] + 0.0025454 prot_P56782 [chloroplast] + 0.00239724 prot_P56790 [chloroplast] + 0.00163125 prot_P60129 [chloroplast] + 0.00139477 prot_P61839 [chloroplast] + 0.00161446 prot_P62095 [chloroplast] + 0.00152104 prot_P62100 [chloroplast] + 0.00138054 prot_P62109 [chloroplast] + 0.00172321 prot_P62113 [chloroplast] => O2, oxygen [chloroplast] + 4 H+, proton [thylakoidLumen] + 2 Plastoquinol-9 [chloroplast]. photosystem II (EC 1.10.3.9), encoded by ATN13_CG10190 and ATN13_CG10350 and ATN13_CG10600 and ATN13_CG10860 and ATN13_CG10870 and AtCg00070 and AtCg00080 and AtCg00220 and AtCg00300 and AtCg00550 and AtCg00560 and AtCg00570 and AtCg00580 and AtCg00690 and AtCg00700 and ATN13_1G15630 and ATN13_1G46240 and ATN13_1G60680 and ATN13_1G71250 and ATN13_2G14110 and ATN13_2G29680 and ATN13_3G30340 and ATN13_4G28240 and ATN13_5G65480. KEGG R09503; MetaNetX MNXR112923.
- 2 H2O, water [chloroplast] + 4 H+, proton [chloroplast] + 4 Photon [chloroplast] + 2 Plastoquinone-9 [chloroplast] + 0.0043989 prot_G00052 [chloroplast] + 0.00851752 prot_G00096 [chloroplast] + 0.00585607 prot_G00116 [chloroplast] + 0.00847227 prot_G00118 [chloroplast] + 0.00354605 prot_G00524 [chloroplast] + 0.00411388 prot_G00627 [chloroplast] + 0.00334461 prot_G00738 [chloroplast] + 0.00721216 prot_G01043 [chloroplast] + 0.0106338 prot_G01316 [chloroplast] + 0.0170967 prot_G01569 [chloroplast] + 0.00336358 prot_G01572 [chloroplast] + 0.0254697 prot_G01616 [chloroplast] + 0.0237644 prot_G01619 [chloroplast] + 0.0118793 prot_G01623 [chloroplast] + 0.00342562 prot_P56779 [chloroplast] + 0.00150243 prot_P56781 [chloroplast] + 0.0025454 prot_P56782 [chloroplast] + 0.00239724 prot_P56790 [chloroplast] + 0.00163125 prot_P60129 [chloroplast] + 0.00139477 prot_P61839 [chloroplast] + 0.00161446 prot_P62095 [chloroplast] + 0.00152104 prot_P62100 [chloroplast] + 0.00138054 prot_P62109 [chloroplast] + 0.00172321 prot_P62113 [chloroplast] => O2, oxygen [chloroplast] + 4 H+, proton [thylakoidLumen] + 2 Plastoquinol-9 [chloroplast]. photosystem II (EC 1.10.3.9), encoded by ATN13_CG10020 and ATN13_CG10080 and ATN13_CG10350 and ATN13_CG10860 and ATN13_CG10870 and AtCg00070 and AtCg00080 and AtCg00220 and AtCg00300 and AtCg00550 and AtCg00560 and AtCg00570 and AtCg00580 and AtCg00690 and AtCg00700 and ATN13_1G15630 and ATN13_1G46240 and ATN13_1G60680 and ATN13_1G71250 and ATN13_2G14110 and ATN13_2G29680 and ATN13_3G30340 and ATN13_4G28240 and ATN13_5G65480. KEGG R09503; MetaNetX MNXR112923.
- 2 H2O, water [chloroplast] + 4 H+, proton [chloroplast] + 4 Photon [chloroplast] + 2 Plastoquinone-9 [chloroplast] + 0.0043989 prot_G00052 [chloroplast] + 0.00851752 prot_G00096 [chloroplast] + 0.00585607 prot_G00116 [chloroplast] + 0.00847227 prot_G00118 [chloroplast] + 0.00354605 prot_G00524 [chloroplast] + 0.00411388 prot_G00627 [chloroplast] + 0.00334461 prot_G00738 [chloroplast] + 0.00721216 prot_G01043 [chloroplast] + 0.0106338 prot_G01316 [chloroplast] + 0.00336358 prot_G01603 [chloroplast] + 0.0118793 prot_G01612 [chloroplast] + 0.0170967 prot_G01617 [chloroplast] + 0.0254697 prot_G01618 [chloroplast] + 0.0237644 prot_G01619 [chloroplast] + 0.00342562 prot_P56779 [chloroplast] + 0.00150243 prot_P56781 [chloroplast] + 0.0025454 prot_P56782 [chloroplast] + 0.00239724 prot_P56790 [chloroplast] + 0.00163125 prot_P60129 [chloroplast] + 0.00139477 prot_P61839 [chloroplast] + 0.00161446 prot_P62095 [chloroplast] + 0.00152104 prot_P62100 [chloroplast] + 0.00138054 prot_P62109 [chloroplast] + 0.00172321 prot_P62113 [chloroplast] => O2, oxygen [chloroplast] + 4 H+, proton [thylakoidLumen] + 2 Plastoquinol-9 [chloroplast]. photosystem II (EC 1.10.3.9), encoded by ATN13_CG10190 and ATN13_CG10340 and ATN13_CG10350 and ATN13_CG10470 and ATN13_CG10600 and AtCg00070 and AtCg00080 and AtCg00220 and AtCg00300 and AtCg00550 and AtCg00560 and AtCg00570 and AtCg00580 and AtCg00690 and AtCg00700 and ATN13_1G15630 and ATN13_1G46240 and ATN13_1G60680 and ATN13_1G71250 and ATN13_2G14110 and ATN13_2G29680 and ATN13_3G30340 and ATN13_4G28240 and ATN13_5G65480. KEGG R09503; MetaNetX MNXR112923.
- 2 H2O, water [chloroplast] + 4 H+, proton [chloroplast] + 4 Photon [chloroplast] + 2 Plastoquinone-9 [chloroplast] + 0.0043989 prot_G00052 [chloroplast] + 0.00851752 prot_G00096 [chloroplast] + 0.00585607 prot_G00116 [chloroplast] + 0.00847227 prot_G00118 [chloroplast] + 0.00354605 prot_G00524 [chloroplast] + 0.00411388 prot_G00627 [chloroplast] + 0.00334461 prot_G00738 [chloroplast] + 0.00721216 prot_G01043 [chloroplast] + 0.0106338 prot_G01316 [chloroplast] + 0.0170967 prot_G01569 [chloroplast] + 0.00336358 prot_G01603 [chloroplast] + 0.0254697 prot_G01618 [chloroplast] + 0.0237644 prot_G01619 [chloroplast] + 0.0118793 prot_G01623 [chloroplast] + 0.00342562 prot_P56779 [chloroplast] + 0.00150243 prot_P56781 [chloroplast] + 0.0025454 prot_P56782 [chloroplast] + 0.00239724 prot_P56790 [chloroplast] + 0.00163125 prot_P60129 [chloroplast] + 0.00139477 prot_P61839 [chloroplast] + 0.00161446 prot_P62095 [chloroplast] + 0.00152104 prot_P62100 [chloroplast] + 0.00138054 prot_P62109 [chloroplast] + 0.00172321 prot_P62113 [chloroplast] => O2, oxygen [chloroplast] + 4 H+, proton [thylakoidLumen] + 2 Plastoquinol-9 [chloroplast]. photosystem II (EC 1.10.3.9), encoded by ATN13_CG10020 and ATN13_CG10190 and ATN13_CG10350 and ATN13_CG10470 and ATN13_CG10870 and AtCg00070 and AtCg00080 and AtCg00220 and AtCg00300 and AtCg00550 and AtCg00560 and AtCg00570 and AtCg00580 and AtCg00690 and AtCg00700 and ATN13_1G15630 and ATN13_1G46240 and ATN13_1G60680 and ATN13_1G71250 and ATN13_2G14110 and ATN13_2G29680 and ATN13_3G30340 and ATN13_4G28240 and ATN13_5G65480. KEGG R09503; MetaNetX MNXR112923.
- Nicotinamide adenine dinucleotide - reduced + H+, proton + 2 Monodehydroascorbate + 0.0607125 prot_G00021 => 2 Ascorbate + Nicotinamide adenine dinucleotide in the chloroplast. NADH:monodehydroascorbate oxidoreductase (EC 1.6.5.4), encoded by ATN13_1G57080. Rhea 14581, 14582; KEGG R00095; MetaNetX MNXR191863.
- Hydrogen peroxide + Ascorbate + 0.0153213 prot_G00071 => 2 H2O, water + Dehydroascorbate in the chloroplast. L-ascorbate:hydrogen-peroxide oxidoreductase (EC 1.11.1.11), encoded by ATN13_1G69710. KEGG R00644; MetaNetX MNXR191907.
- Ascorbate + Dehydroascorbate + 0.0153213 prot_G00071 => 2 Monodehydroascorbate in the chloroplast. (reversible) (EC 1.11.1.11), encoded by ATN13_1G69710. KEGG R03186; MetaNetX MNXR191896.
- 2 Monodehydroascorbate + 0.4024 prot_G00071 => Ascorbate + Dehydroascorbate in the chloroplast. rxn02280 (EC 1.11.1.11), encoded by ATN13_1G69710. KEGG R03186; MetaNetX MNXR191896.
- Hydrogen peroxide + Ascorbate + 0.0138933 prot_G00954 => 2 H2O, water + Dehydroascorbate in the chloroplast. L-ascorbate:hydrogen-peroxide oxidoreductase (EC 1.11.1.11), encoded by ATN13_4G15970. KEGG R00644; MetaNetX MNXR191907.
- Ascorbate + Dehydroascorbate + 0.0138933 prot_G00954 => 2 Monodehydroascorbate in the chloroplast. (reversible) (EC 1.11.1.11), encoded by ATN13_4G15970. KEGG R03186; MetaNetX MNXR191896.
- 2 Monodehydroascorbate + 0.364895 prot_G00954 => Ascorbate + Dehydroascorbate in the chloroplast. rxn02280 (EC 1.11.1.11), encoded by ATN13_4G15970. KEGG R03186; MetaNetX MNXR191896.
- Hydrogen peroxide + 2 Ascorbate + 0.0153213 prot_G00071 => 2 H2O, water + 2 Monodehydroascorbate in the chloroplast. L-ascorbate peroxidase (EC 1.11.1.11), encoded by ATN13_1G69710. Rhea 30263, 30264; KEGG R09540; MetaNetX MNXR191867.
- Hydrogen peroxide + 2 Ascorbate + 0.0138933 prot_G00954 => 2 H2O, water + 2 Monodehydroascorbate in the chloroplast. L-ascorbate peroxidase (EC 1.11.1.11), encoded by ATN13_4G15970. Rhea 30263, 30264; KEGG R09540; MetaNetX MNXR191867.